One subsystem of Astrocyte with PAP GSMM (SchroederLabWSU/ecMMU1868-TPS), a genome-scale metabolic model of Mus musculus: 6163 reactions and 291 genes (part 30 of 38).

4693. HMR 0326
   Tricosanoic Acid [extracellular] + 25.6313 prot_Q5EBJ0 [cytoplasm] → Tricosanoic Acid [cytoplasm]
   Genes: Fabp3

4694. HMR 0326
   Tricosanoic Acid [extracellular] + 193.386 prot_Q3TN26 [cytoplasm] → Tricosanoic Acid [cytoplasm]
   Genes: Slc27a1

4695. HMR 0326
   Tricosanoic Acid [extracellular] + 24.4457 prot_A0A0G2JFB7 [cytoplasm] → Tricosanoic Acid [cytoplasm]
   Genes: Cd36

4696. HMR 0326
   Tricosanoic Acid [extracellular] + 9.39249 prot_O88561 [cytoplasm] → Tricosanoic Acid [cytoplasm]
   Genes: Slc27a3

4697. HMR 0326
   Tricosanoic Acid [extracellular] + 0.013871 prot_P55050 [cytoplasm] → Tricosanoic Acid [cytoplasm]
   Genes: Fabp2

4698. HMR 0326
   Tricosanoic Acid [extracellular] + 4.25325 prot_P12710 [cytoplasm] → Tricosanoic Acid [cytoplasm]
   Genes: Fabp1

4699. HMR 0326
   Tricosanoic Acid [extracellular] + 17.4967 prot_E9Q0H6 [cytoplasm] → Tricosanoic Acid [cytoplasm]
   Genes: Fabp7

4700. HMR 0326
   Tricosanoic Acid [extracellular] + 15.52 prot_Q3TLH6 [cytoplasm] → Tricosanoic Acid [cytoplasm]
   Genes: Fabp5

4701. HMR 0344
   17Z-Hexacosenoic Acid [extracellular] + 1.57752 prot_E9Q9W4 [cytoplasm] → 17Z-Hexacosenoic Acid [cytoplasm]
   Genes: Slc27a6

4702. HMR 0347
   17Z-Hexacosenoic Acid [cytoplasm] + Adenosine Triphosphate [cytoplasm] + Water [cytoplasm] + 76.8253 prot_Q8BPY1 [cytoplasm] → 17Z-Hexacosenoic Acid [extracellular] + Adenosine Diphosphate [cytoplasm] + Proton [cytoplasm] + Orthophosphate [cytoplasm]
   Genes: Abca1

4703. HMR 0344
   17Z-Hexacosenoic Acid [extracellular] + 2.27435 prot_Q91VE0 [cytoplasm] → 17Z-Hexacosenoic Acid [cytoplasm]
   Genes: Slc27a4

4704. HMR 0344
   17Z-Hexacosenoic Acid [extracellular] + 17.7891 prot_P51162 [cytoplasm] → 17Z-Hexacosenoic Acid [cytoplasm]
   Genes: Fabp6

4705. HMR 0344
   17Z-Hexacosenoic Acid [extracellular] + 0.641959 prot_Q542H7 [cytoplasm] → 17Z-Hexacosenoic Acid [cytoplasm]
   Genes: Fabp4

4706. HMR 0344
   17Z-Hexacosenoic Acid [extracellular] + 1.48203 prot_Q9DAK4 [cytoplasm] → 17Z-Hexacosenoic Acid [cytoplasm]
   Genes: Fabp12

4707. HMR 0344
   17Z-Hexacosenoic Acid [extracellular] + 0.0655662 prot_A0A0A6YXB9 [cytoplasm] → 17Z-Hexacosenoic Acid [cytoplasm]
   Genes: Fabp9

4708. HMR 0344
   17Z-Hexacosenoic Acid [extracellular] + 23.482 prot_Q5EBJ0 [cytoplasm] → 17Z-Hexacosenoic Acid [cytoplasm]
   Genes: Fabp3

4709. HMR 0344
   17Z-Hexacosenoic Acid [extracellular] + 157.136 prot_Q3TN26 [cytoplasm] → 17Z-Hexacosenoic Acid [cytoplasm]
   Genes: Slc27a1

4710. HMR 0344
   17Z-Hexacosenoic Acid [extracellular] + 12.5572 prot_A0A0G2JFB7 [cytoplasm] → 17Z-Hexacosenoic Acid [cytoplasm]
   Genes: Cd36

4711. HMR 0344
   17Z-Hexacosenoic Acid [extracellular] + 9.05875 prot_O88561 [cytoplasm] → 17Z-Hexacosenoic Acid [cytoplasm]
   Genes: Slc27a3

4712. HMR 0344
   17Z-Hexacosenoic Acid [extracellular] + 0.0132404 prot_P55050 [cytoplasm] → 17Z-Hexacosenoic Acid [cytoplasm]
   Genes: Fabp2

4713. HMR 0344
   17Z-Hexacosenoic Acid [extracellular] + 0.862967 prot_P12710 [cytoplasm] → 17Z-Hexacosenoic Acid [cytoplasm]
   Genes: Fabp1

4714. HMR 0344
   17Z-Hexacosenoic Acid [extracellular] + 16.0636 prot_E9Q0H6 [cytoplasm] → 17Z-Hexacosenoic Acid [cytoplasm]
   Genes: Fabp7

4715. HMR 0344
   17Z-Hexacosenoic Acid [extracellular] + 14.154 prot_Q3TLH6 [cytoplasm] → 17Z-Hexacosenoic Acid [cytoplasm]
   Genes: Fabp5

4716. HMR 0363
   Adenosine Triphosphate [cytoplasm] + Water [cytoplasm] + 5.01557 prot_Q8BPY1 [cytoplasm] + Timnodonic Acid C20:5, N-3 [cytoplasm] → Adenosine Diphosphate [cytoplasm] + Proton [cytoplasm] + Orthophosphate [cytoplasm] + Timnodonic Acid C20:5, N-3 [extracellular]
   Genes: Abca1

4717. Fatty acid transport via diffusion
   Timnodonic Acid C20:5, N-3 [extracellular] → Timnodonic Acid C20:5, N-3 [cytoplasm]
   MetaNetX MNXR104905

4718. Fatty acid transport via diffusion (reversible)
   Timnodonic Acid C20:5, N-3 [cytoplasm] → Timnodonic Acid C20:5, N-3 [extracellular]
   MetaNetX MNXR104905

4719. HMR 0371
   Adenosine Triphosphate [cytoplasm] + Water [cytoplasm] + 19.7016 prot_Q8BPY1 [cytoplasm] + 9Z,12Z,15Z,18Z,21Z-Tetracosapentaenoic Acid [cytoplasm] → Adenosine Diphosphate [cytoplasm] + Proton [cytoplasm] + Orthophosphate [cytoplasm] + 9Z,12Z,15Z,18Z,21Z-Tetracosapentaenoic Acid [extracellular]
   Genes: Abca1

4720. Fatty acid transport via diffusion
   9Z,12Z,15Z,18Z,21Z-Tetracosapentaenoic Acid [extracellular] → 9Z,12Z,15Z,18Z,21Z-Tetracosapentaenoic Acid [cytoplasm]
   MetaNetX MNXR104787

4721. Fatty acid transport via diffusion (reversible)
   9Z,12Z,15Z,18Z,21Z-Tetracosapentaenoic Acid [cytoplasm] → 9Z,12Z,15Z,18Z,21Z-Tetracosapentaenoic Acid [extracellular]
   MetaNetX MNXR104787

4722. HMR 0375
   Adenosine Triphosphate [cytoplasm] + Water [cytoplasm] + 14.1686 prot_Q8BPY1 [cytoplasm] + 6Z,9Z,12Z,15Z,18Z,21Z-Tetracosahexaenoic Acid [cytoplasm] → Adenosine Diphosphate [cytoplasm] + Proton [cytoplasm] + Orthophosphate [cytoplasm] + 6Z,9Z,12Z,15Z,18Z,21Z-Tetracosahexaenoic Acid [extracellular]
   Genes: Abca1

4723. Fatty acid transport via diffusion
   6Z,9Z,12Z,15Z,18Z,21Z-Tetracosahexaenoic Acid [extracellular] → 6Z,9Z,12Z,15Z,18Z,21Z-Tetracosahexaenoic Acid [cytoplasm]
   MetaNetX MNXR104783

4724. Fatty acid transport via diffusion (reversible)
   6Z,9Z,12Z,15Z,18Z,21Z-Tetracosahexaenoic Acid [cytoplasm] → 6Z,9Z,12Z,15Z,18Z,21Z-Tetracosahexaenoic Acid [extracellular]
   MetaNetX MNXR104783

4725. HMR 0380
   11Z,14Z,17Z-Eicosatrienoic Acid [extracellular] + 0.522569 prot_E9Q9W4 [cytoplasm] → 11Z,14Z,17Z-Eicosatrienoic Acid [cytoplasm]
   Genes: Slc27a6

4726. HMR 0383
   11Z,14Z,17Z-Eicosatrienoic Acid [cytoplasm] + Adenosine Triphosphate [cytoplasm] + Water [cytoplasm] + 31.2846 prot_Q8BPY1 [cytoplasm] → 11Z,14Z,17Z-Eicosatrienoic Acid [extracellular] + Adenosine Diphosphate [cytoplasm] + Proton [cytoplasm] + Orthophosphate [cytoplasm]
   Genes: Abca1

4727. HMR 0380
   11Z,14Z,17Z-Eicosatrienoic Acid [extracellular] + 0.532335 prot_Q91VE0 [cytoplasm] → 11Z,14Z,17Z-Eicosatrienoic Acid [cytoplasm]
   Genes: Slc27a4

4728. HMR 0380
   11Z,14Z,17Z-Eicosatrienoic Acid [extracellular] + 4.52835 prot_P51162 [cytoplasm] → 11Z,14Z,17Z-Eicosatrienoic Acid [cytoplasm]
   Genes: Fabp6

4729. HMR 0380
   11Z,14Z,17Z-Eicosatrienoic Acid [extracellular] + 0.135406 prot_Q542H7 [cytoplasm] → 11Z,14Z,17Z-Eicosatrienoic Acid [cytoplasm]
   Genes: Fabp4

4730. HMR 0380
   11Z,14Z,17Z-Eicosatrienoic Acid [extracellular] + 0.174345 prot_Q9DAK4 [cytoplasm] → 11Z,14Z,17Z-Eicosatrienoic Acid [cytoplasm]
   Genes: Fabp12

4731. HMR 0380
   11Z,14Z,17Z-Eicosatrienoic Acid [extracellular] + 0.0187322 prot_A0A0A6YXB9 [cytoplasm] → 11Z,14Z,17Z-Eicosatrienoic Acid [cytoplasm]
   Genes: Fabp9

4732. HMR 0380
   11Z,14Z,17Z-Eicosatrienoic Acid [extracellular] + 9.773 prot_Q5EBJ0 [cytoplasm] → 11Z,14Z,17Z-Eicosatrienoic Acid [cytoplasm]
   Genes: Fabp3

4733. HMR 0380
   11Z,14Z,17Z-Eicosatrienoic Acid [extracellular] + 7.75784 prot_Q3TN26 [cytoplasm] → 11Z,14Z,17Z-Eicosatrienoic Acid [cytoplasm]
   Genes: Slc27a1

4734. HMR 0380
   11Z,14Z,17Z-Eicosatrienoic Acid [extracellular] + 0.587276 prot_A0A0G2JFB7 [cytoplasm] → 11Z,14Z,17Z-Eicosatrienoic Acid [cytoplasm]
   Genes: Cd36

4735. HMR 0380
   11Z,14Z,17Z-Eicosatrienoic Acid [extracellular] + 16.6213 prot_O88561 [cytoplasm] → 11Z,14Z,17Z-Eicosatrienoic Acid [cytoplasm]
   Genes: Slc27a3

4736. HMR 0380
   11Z,14Z,17Z-Eicosatrienoic Acid [extracellular] + 0.00382459 prot_P55050 [cytoplasm] → 11Z,14Z,17Z-Eicosatrienoic Acid [cytoplasm]
   Genes: Fabp2

4737. HMR 0380
   11Z,14Z,17Z-Eicosatrienoic Acid [extracellular] + 0.183721 prot_P12710 [cytoplasm] → 11Z,14Z,17Z-Eicosatrienoic Acid [cytoplasm]
   Genes: Fabp1

4738. HMR 0380
   11Z,14Z,17Z-Eicosatrienoic Acid [extracellular] + 4.8095 prot_E9Q0H6 [cytoplasm] → 11Z,14Z,17Z-Eicosatrienoic Acid [cytoplasm]
   Genes: Fabp7

4739. HMR 0380
   11Z,14Z,17Z-Eicosatrienoic Acid [extracellular] + 17.3416 prot_Q3TLH6 [cytoplasm] → 11Z,14Z,17Z-Eicosatrienoic Acid [cytoplasm]
   Genes: Fabp5

4740. HMR 0384
   13Z,16Z,19Z-Docosatrienoic Acid [extracellular] + 0.575842 prot_E9Q9W4 [cytoplasm] → 13Z,16Z,19Z-Docosatrienoic Acid [cytoplasm]
   Genes: Slc27a6

4741. HMR 0387
   13Z,16Z,19Z-Docosatrienoic Acid [cytoplasm] + Adenosine Triphosphate [cytoplasm] + Water [cytoplasm] + 33.733 prot_Q8BPY1 [cytoplasm] → 13Z,16Z,19Z-Docosatrienoic Acid [extracellular] + Adenosine Diphosphate [cytoplasm] + Proton [cytoplasm] + Orthophosphate [cytoplasm]
   Genes: Abca1

4742. HMR 0384
   13Z,16Z,19Z-Docosatrienoic Acid [extracellular] + 0.609744 prot_Q91VE0 [cytoplasm] → 13Z,16Z,19Z-Docosatrienoic Acid [cytoplasm]
   Genes: Slc27a4

4743. HMR 0384
   13Z,16Z,19Z-Docosatrienoic Acid [extracellular] + 5.27101 prot_P51162 [cytoplasm] → 13Z,16Z,19Z-Docosatrienoic Acid [cytoplasm]
   Genes: Fabp6

4744. HMR 0384
   13Z,16Z,19Z-Docosatrienoic Acid [extracellular] + 0.153302 prot_Q542H7 [cytoplasm] → 13Z,16Z,19Z-Docosatrienoic Acid [cytoplasm]
   Genes: Fabp4

4745. HMR 0384
   13Z,16Z,19Z-Docosatrienoic Acid [extracellular] + 0.183337 prot_Q9DAK4 [cytoplasm] → 13Z,16Z,19Z-Docosatrienoic Acid [cytoplasm]
   Genes: Fabp12

4746. HMR 0384
   13Z,16Z,19Z-Docosatrienoic Acid [extracellular] + 0.020277 prot_A0A0A6YXB9 [cytoplasm] → 13Z,16Z,19Z-Docosatrienoic Acid [cytoplasm]
   Genes: Fabp9

4747. HMR 0384
   13Z,16Z,19Z-Docosatrienoic Acid [extracellular] + 12.1931 prot_Q5EBJ0 [cytoplasm] → 13Z,16Z,19Z-Docosatrienoic Acid [cytoplasm]
   Genes: Fabp3

4748. HMR 0384
   13Z,16Z,19Z-Docosatrienoic Acid [extracellular] + 9.0054 prot_Q3TN26 [cytoplasm] → 13Z,16Z,19Z-Docosatrienoic Acid [cytoplasm]
   Genes: Slc27a1

4749. HMR 0384
   13Z,16Z,19Z-Docosatrienoic Acid [extracellular] + 0.623452 prot_A0A0G2JFB7 [cytoplasm] → 13Z,16Z,19Z-Docosatrienoic Acid [cytoplasm]
   Genes: Cd36

4750. HMR 0384
   13Z,16Z,19Z-Docosatrienoic Acid [extracellular] + 17.1894 prot_O88561 [cytoplasm] → 13Z,16Z,19Z-Docosatrienoic Acid [cytoplasm]
   Genes: Slc27a3

4751. HMR 0384
   13Z,16Z,19Z-Docosatrienoic Acid [extracellular] + 0.00414666 prot_P55050 [cytoplasm] → 13Z,16Z,19Z-Docosatrienoic Acid [cytoplasm]
   Genes: Fabp2

4752. HMR 0384
   13Z,16Z,19Z-Docosatrienoic Acid [extracellular] + 0.193197 prot_P12710 [cytoplasm] → 13Z,16Z,19Z-Docosatrienoic Acid [cytoplasm]
   Genes: Fabp1

4753. HMR 0384
   13Z,16Z,19Z-Docosatrienoic Acid [extracellular] + 6.80369 prot_E9Q0H6 [cytoplasm] → 13Z,16Z,19Z-Docosatrienoic Acid [cytoplasm]
   Genes: Fabp7

4754. HMR 0384
   13Z,16Z,19Z-Docosatrienoic Acid [extracellular] + 16.0359 prot_Q3TLH6 [cytoplasm] → 13Z,16Z,19Z-Docosatrienoic Acid [cytoplasm]
   Genes: Fabp5

4755. HMR 0388
   10Z,13Z,16Z,19Z-Docosatetraenoic Acid [extracellular] + 0.346399 prot_E9Q9W4 [cytoplasm] → 10Z,13Z,16Z,19Z-Docosatetraenoic Acid [cytoplasm]
   Genes: Slc27a6

4756. HMR 0391
   10Z,13Z,16Z,19Z-Docosatetraenoic Acid [cytoplasm] + Adenosine Triphosphate [cytoplasm] + Water [cytoplasm] + 22.7529 prot_Q8BPY1 [cytoplasm] → 10Z,13Z,16Z,19Z-Docosatetraenoic Acid [extracellular] + Adenosine Diphosphate [cytoplasm] + Proton [cytoplasm] + Orthophosphate [cytoplasm]
   Genes: Abca1

4757. HMR 0388
   10Z,13Z,16Z,19Z-Docosatetraenoic Acid [extracellular] + 0.341257 prot_Q91VE0 [cytoplasm] → 10Z,13Z,16Z,19Z-Docosatetraenoic Acid [cytoplasm]
   Genes: Slc27a4

4758. HMR 0388
   10Z,13Z,16Z,19Z-Docosatetraenoic Acid [extracellular] + 2.78914 prot_P51162 [cytoplasm] → 10Z,13Z,16Z,19Z-Docosatetraenoic Acid [cytoplasm]
   Genes: Fabp6

4759. HMR 0388
   10Z,13Z,16Z,19Z-Docosatetraenoic Acid [extracellular] + 0.0850025 prot_Q542H7 [cytoplasm] → 10Z,13Z,16Z,19Z-Docosatetraenoic Acid [cytoplasm]
   Genes: Fabp4

4760. HMR 0388
   10Z,13Z,16Z,19Z-Docosatetraenoic Acid [extracellular] + 0.128507 prot_Q9DAK4 [cytoplasm] → 10Z,13Z,16Z,19Z-Docosatetraenoic Acid [cytoplasm]
   Genes: Fabp12

4761. HMR 0388
   10Z,13Z,16Z,19Z-Docosatetraenoic Acid [extracellular] + 0.0127909 prot_A0A0A6YXB9 [cytoplasm] → 10Z,13Z,16Z,19Z-Docosatetraenoic Acid [cytoplasm]
   Genes: Fabp9

4762. HMR 0388
   10Z,13Z,16Z,19Z-Docosatetraenoic Acid [extracellular] + 2.28346 prot_Q5EBJ0 [cytoplasm] → 10Z,13Z,16Z,19Z-Docosatetraenoic Acid [cytoplasm]
   Genes: Fabp3

4763. HMR 0388
   10Z,13Z,16Z,19Z-Docosatetraenoic Acid [extracellular] + 3.59531 prot_Q3TN26 [cytoplasm] → 10Z,13Z,16Z,19Z-Docosatetraenoic Acid [cytoplasm]
   Genes: Slc27a1

4764. HMR 0388
   10Z,13Z,16Z,19Z-Docosatetraenoic Acid [extracellular] + 0.414515 prot_A0A0G2JFB7 [cytoplasm] → 10Z,13Z,16Z,19Z-Docosatetraenoic Acid [cytoplasm]
   Genes: Cd36

4765. HMR 0388
   10Z,13Z,16Z,19Z-Docosatetraenoic Acid [extracellular] + 12.4703 prot_O88561 [cytoplasm] → 10Z,13Z,16Z,19Z-Docosatetraenoic Acid [cytoplasm]
   Genes: Slc27a3

4766. HMR 0388
   10Z,13Z,16Z,19Z-Docosatetraenoic Acid [extracellular] + 0.00257774 prot_P55050 [cytoplasm] → 10Z,13Z,16Z,19Z-Docosatetraenoic Acid [cytoplasm]
   Genes: Fabp2

4767. HMR 0388
   10Z,13Z,16Z,19Z-Docosatetraenoic Acid [extracellular] + 0.135419 prot_P12710 [cytoplasm] → 10Z,13Z,16Z,19Z-Docosatetraenoic Acid [cytoplasm]
   Genes: Fabp1

4768. HMR 0388
   10Z,13Z,16Z,19Z-Docosatetraenoic Acid [extracellular] + 2.04319 prot_E9Q0H6 [cytoplasm] → 10Z,13Z,16Z,19Z-Docosatetraenoic Acid [cytoplasm]
   Genes: Fabp7

4769. HMR 0388
   10Z,13Z,16Z,19Z-Docosatetraenoic Acid [extracellular] + 18.9771 prot_Q3TLH6 [cytoplasm] → 10Z,13Z,16Z,19Z-Docosatetraenoic Acid [cytoplasm]
   Genes: Fabp5

4770. HMR 0392
   12Z,15Z,18Z,21Z-Tetracosatetraenoic Acid [extracellular] + 0.38213 prot_E9Q9W4 [cytoplasm] → 12Z,15Z,18Z,21Z-Tetracosatetraenoic Acid [cytoplasm]
   Genes: Slc27a6

4771. HMR 0395
   12Z,15Z,18Z,21Z-Tetracosatetraenoic Acid [cytoplasm] + Adenosine Triphosphate [cytoplasm] + Water [cytoplasm] + 24.6673 prot_Q8BPY1 [cytoplasm] → 12Z,15Z,18Z,21Z-Tetracosatetraenoic Acid [extracellular] + Adenosine Diphosphate [cytoplasm] + Proton [cytoplasm] + Orthophosphate [cytoplasm]
   Genes: Abca1

4772. HMR 0392
   12Z,15Z,18Z,21Z-Tetracosatetraenoic Acid [extracellular] + 0.389264 prot_Q91VE0 [cytoplasm] → 12Z,15Z,18Z,21Z-Tetracosatetraenoic Acid [cytoplasm]
   Genes: Slc27a4

4773. HMR 0392
   12Z,15Z,18Z,21Z-Tetracosatetraenoic Acid [extracellular] + 3.08841 prot_P51162 [cytoplasm] → 12Z,15Z,18Z,21Z-Tetracosatetraenoic Acid [cytoplasm]
   Genes: Fabp6

4774. HMR 0392
   12Z,15Z,18Z,21Z-Tetracosatetraenoic Acid [extracellular] + 0.097736 prot_Q542H7 [cytoplasm] → 12Z,15Z,18Z,21Z-Tetracosatetraenoic Acid [cytoplasm]
   Genes: Fabp4

4775. HMR 0392
   12Z,15Z,18Z,21Z-Tetracosatetraenoic Acid [extracellular] + 0.138513 prot_Q9DAK4 [cytoplasm] → 12Z,15Z,18Z,21Z-Tetracosatetraenoic Acid [cytoplasm]
   Genes: Fabp12

4776. HMR 0392
   12Z,15Z,18Z,21Z-Tetracosatetraenoic Acid [extracellular] + 0.0142657 prot_A0A0A6YXB9 [cytoplasm] → 12Z,15Z,18Z,21Z-Tetracosatetraenoic Acid [cytoplasm]
   Genes: Fabp9

4777. HMR 0392
   12Z,15Z,18Z,21Z-Tetracosatetraenoic Acid [extracellular] + 3.61213 prot_Q5EBJ0 [cytoplasm] → 12Z,15Z,18Z,21Z-Tetracosatetraenoic Acid [cytoplasm]
   Genes: Fabp3

4778. HMR 0392
   12Z,15Z,18Z,21Z-Tetracosatetraenoic Acid [extracellular] + 4.65388 prot_Q3TN26 [cytoplasm] → 12Z,15Z,18Z,21Z-Tetracosatetraenoic Acid [cytoplasm]
   Genes: Slc27a1

4779. HMR 0392
   12Z,15Z,18Z,21Z-Tetracosatetraenoic Acid [extracellular] + 0.447316 prot_A0A0G2JFB7 [cytoplasm] → 12Z,15Z,18Z,21Z-Tetracosatetraenoic Acid [cytoplasm]
   Genes: Cd36

4780. HMR 0392
   12Z,15Z,18Z,21Z-Tetracosatetraenoic Acid [extracellular] + 13.8047 prot_O88561 [cytoplasm] → 12Z,15Z,18Z,21Z-Tetracosatetraenoic Acid [cytoplasm]
   Genes: Slc27a3

4781. HMR 0392
   12Z,15Z,18Z,21Z-Tetracosatetraenoic Acid [extracellular] + 0.00289305 prot_P55050 [cytoplasm] → 12Z,15Z,18Z,21Z-Tetracosatetraenoic Acid [cytoplasm]
   Genes: Fabp2

4782. HMR 0392
   12Z,15Z,18Z,21Z-Tetracosatetraenoic Acid [extracellular] + 0.145963 prot_P12710 [cytoplasm] → 12Z,15Z,18Z,21Z-Tetracosatetraenoic Acid [cytoplasm]
   Genes: Fabp1

4783. HMR 0392
   12Z,15Z,18Z,21Z-Tetracosatetraenoic Acid [extracellular] + 2.41866 prot_E9Q0H6 [cytoplasm] → 12Z,15Z,18Z,21Z-Tetracosatetraenoic Acid [cytoplasm]
   Genes: Fabp7

4784. HMR 0392
   12Z,15Z,18Z,21Z-Tetracosatetraenoic Acid [extracellular] + 19.8226 prot_Q3TLH6 [cytoplasm] → 12Z,15Z,18Z,21Z-Tetracosatetraenoic Acid [cytoplasm]
   Genes: Fabp5

4785. HMR 0419
   Adenosine Triphosphate [cytoplasm] + Water [cytoplasm] + 21.6383 prot_Q8BPY1 [cytoplasm] + 9Z,12Z,15Z,18Z-Tetracosatetraenoic Acid [cytoplasm] → Adenosine Diphosphate [cytoplasm] + Proton [cytoplasm] + Orthophosphate [cytoplasm] + 9Z,12Z,15Z,18Z-Tetracosatetraenoic Acid [extracellular]
   Genes: Abca1

4786. Fatty acid transport via diffusion
   9Z,12Z,15Z,18Z-Tetracosatetraenoic Acid [extracellular] → 9Z,12Z,15Z,18Z-Tetracosatetraenoic Acid [cytoplasm]
   MetaNetX MNXR104795

4787. Fatty acid transport via diffusion (reversible)
   9Z,12Z,15Z,18Z-Tetracosatetraenoic Acid [cytoplasm] → 9Z,12Z,15Z,18Z-Tetracosatetraenoic Acid [extracellular]
   MetaNetX MNXR104795

4788. HMR 0423
   Adenosine Triphosphate [cytoplasm] + Water [cytoplasm] + 17.612 prot_Q8BPY1 [cytoplasm] + 6Z,9Z,12Z,15Z,18Z-Tetracosapentaenoic Acid [cytoplasm] → Adenosine Diphosphate [cytoplasm] + Proton [cytoplasm] + Orthophosphate [cytoplasm] + 6Z,9Z,12Z,15Z,18Z-Tetracosapentaenoic Acid [extracellular]
   Genes: Abca1

4789. Fatty acid transport via diffusion
   6Z,9Z,12Z,15Z,18Z-Tetracosapentaenoic Acid [extracellular] → 6Z,9Z,12Z,15Z,18Z-Tetracosapentaenoic Acid [cytoplasm]
   MetaNetX MNXR104791

4790. Fatty acid transport via diffusion (reversible)
   6Z,9Z,12Z,15Z,18Z-Tetracosapentaenoic Acid [cytoplasm] → 6Z,9Z,12Z,15Z,18Z-Tetracosapentaenoic Acid [extracellular]
   MetaNetX MNXR104791

4791. HMR 0428
   11Z,14Z-Eicosadienoic Acid [extracellular] + 0.864397 prot_E9Q9W4 [cytoplasm] → 11Z,14Z-Eicosadienoic Acid [cytoplasm]
   Genes: Slc27a6

4792. HMR 0431
   11Z,14Z-Eicosadienoic Acid [cytoplasm] + Adenosine Triphosphate [cytoplasm] + Water [cytoplasm] + 42.5499 prot_Q8BPY1 [cytoplasm] → 11Z,14Z-Eicosadienoic Acid [extracellular] + Adenosine Diphosphate [cytoplasm] + Proton [cytoplasm] + Orthophosphate [cytoplasm]
   Genes: Abca1

4793. HMR 0428
   11Z,14Z-Eicosadienoic Acid [extracellular] + 1.10045 prot_Q91VE0 [cytoplasm] → 11Z,14Z-Eicosadienoic Acid [cytoplasm]
   Genes: Slc27a4

4794. HMR 0428
   11Z,14Z-Eicosadienoic Acid [extracellular] + 10.2992 prot_P51162 [cytoplasm] → 11Z,14Z-Eicosadienoic Acid [cytoplasm]
   Genes: Fabp6

4795. HMR 0428
   11Z,14Z-Eicosadienoic Acid [extracellular] + 0.257473 prot_Q542H7 [cytoplasm] → 11Z,14Z-Eicosadienoic Acid [cytoplasm]
   Genes: Fabp4

4796. HMR 0428
   11Z,14Z-Eicosadienoic Acid [extracellular] + 0.22271 prot_Q9DAK4 [cytoplasm] → 11Z,14Z-Eicosadienoic Acid [cytoplasm]
   Genes: Fabp12

4797. HMR 0428
   11Z,14Z-Eicosadienoic Acid [extracellular] + 0.0303715 prot_A0A0A6YXB9 [cytoplasm] → 11Z,14Z-Eicosadienoic Acid [cytoplasm]
   Genes: Fabp9

4798. HMR 0428
   11Z,14Z-Eicosadienoic Acid [extracellular] + 21.5292 prot_Q5EBJ0 [cytoplasm] → 11Z,14Z-Eicosadienoic Acid [cytoplasm]
   Genes: Fabp3

4799. HMR 0428
   11Z,14Z-Eicosadienoic Acid [extracellular] + 26.4009 prot_Q3TN26 [cytoplasm] → 11Z,14Z-Eicosadienoic Acid [cytoplasm]
   Genes: Slc27a1

4800. HMR 0428
   11Z,14Z-Eicosadienoic Acid [extracellular] + 0.985028 prot_A0A0G2JFB7 [cytoplasm] → 11Z,14Z-Eicosadienoic Acid [cytoplasm]
   Genes: Cd36

4801. HMR 0428
   11Z,14Z-Eicosadienoic Acid [extracellular] + 14.4359 prot_O88561 [cytoplasm] → 11Z,14Z-Eicosadienoic Acid [cytoplasm]
   Genes: Slc27a3

4802. HMR 0428
   11Z,14Z-Eicosadienoic Acid [extracellular] + 0.00679392 prot_P55050 [cytoplasm] → 11Z,14Z-Eicosadienoic Acid [cytoplasm]
   Genes: Fabp2

4803. HMR 0428
   11Z,14Z-Eicosadienoic Acid [extracellular] + 0.249667 prot_P12710 [cytoplasm] → 11Z,14Z-Eicosadienoic Acid [cytoplasm]
   Genes: Fabp1

4804. HMR 0428
   11Z,14Z-Eicosadienoic Acid [extracellular] + 15.0306 prot_E9Q0H6 [cytoplasm] → 11Z,14Z-Eicosadienoic Acid [cytoplasm]
   Genes: Fabp7

4805. HMR 0428
   11Z,14Z-Eicosadienoic Acid [extracellular] + 14.3519 prot_Q3TLH6 [cytoplasm] → 11Z,14Z-Eicosadienoic Acid [cytoplasm]
   Genes: Fabp5

4806. HMR 0432
   13Z,16Z-Docosadienoic Acid [extracellular] + 0.924271 prot_E9Q9W4 [cytoplasm] → 13Z,16Z-Docosadienoic Acid [cytoplasm]
   Genes: Slc27a6

4807. HMR 0435
   13Z,16Z-Docosadienoic Acid [cytoplasm] + Adenosine Triphosphate [cytoplasm] + Water [cytoplasm] + 41.5922 prot_Q8BPY1 [cytoplasm] → 13Z,16Z-Docosadienoic Acid [extracellular] + Adenosine Diphosphate [cytoplasm] + Proton [cytoplasm] + Orthophosphate [cytoplasm]
   Genes: Abca1

4808. HMR 0432
   13Z,16Z-Docosadienoic Acid [extracellular] + 1.18721 prot_Q91VE0 [cytoplasm] → 13Z,16Z-Docosadienoic Acid [cytoplasm]
   Genes: Slc27a4

4809. HMR 0432
   13Z,16Z-Docosadienoic Acid [extracellular] + 10.8198 prot_P51162 [cytoplasm] → 13Z,16Z-Docosadienoic Acid [cytoplasm]
   Genes: Fabp6

4810. HMR 0432
   13Z,16Z-Docosadienoic Acid [extracellular] + 0.286079 prot_Q542H7 [cytoplasm] → 13Z,16Z-Docosadienoic Acid [cytoplasm]
   Genes: Fabp4

4811. HMR 0432
   13Z,16Z-Docosadienoic Acid [extracellular] + 0.228523 prot_Q9DAK4 [cytoplasm] → 13Z,16Z-Docosadienoic Acid [cytoplasm]
   Genes: Fabp12

4812. HMR 0432
   13Z,16Z-Docosadienoic Acid [extracellular] + 0.0325625 prot_A0A0A6YXB9 [cytoplasm] → 13Z,16Z-Docosadienoic Acid [cytoplasm]
   Genes: Fabp9

4813. HMR 0432
   13Z,16Z-Docosadienoic Acid [extracellular] + 21.2076 prot_Q5EBJ0 [cytoplasm] → 13Z,16Z-Docosadienoic Acid [cytoplasm]
   Genes: Fabp3

4814. HMR 0432
   13Z,16Z-Docosadienoic Acid [extracellular] + 31.9744 prot_Q3TN26 [cytoplasm] → 13Z,16Z-Docosadienoic Acid [cytoplasm]
   Genes: Slc27a1

4815. HMR 0432
   13Z,16Z-Docosadienoic Acid [extracellular] + 1.04857 prot_A0A0G2JFB7 [cytoplasm] → 13Z,16Z-Docosadienoic Acid [cytoplasm]
   Genes: Cd36

4816. HMR 0432
   13Z,16Z-Docosadienoic Acid [extracellular] + 14.0672 prot_O88561 [cytoplasm] → 13Z,16Z-Docosadienoic Acid [cytoplasm]
   Genes: Slc27a3

4817. HMR 0432
   13Z,16Z-Docosadienoic Acid [extracellular] + 0.00726455 prot_P55050 [cytoplasm] → 13Z,16Z-Docosadienoic Acid [cytoplasm]
   Genes: Fabp2

4818. HMR 0432
   13Z,16Z-Docosadienoic Acid [extracellular] + 0.267221 prot_P12710 [cytoplasm] → 13Z,16Z-Docosadienoic Acid [cytoplasm]
   Genes: Fabp1

4819. HMR 0432
   13Z,16Z-Docosadienoic Acid [extracellular] + 14.9991 prot_E9Q0H6 [cytoplasm] → 13Z,16Z-Docosadienoic Acid [cytoplasm]
   Genes: Fabp7

4820. HMR 0432
   13Z,16Z-Docosadienoic Acid [extracellular] + 14.124 prot_Q3TLH6 [cytoplasm] → 13Z,16Z-Docosadienoic Acid [cytoplasm]
   Genes: Fabp5

4821. HMR 0436
   10Z,13Z,16Z-Docosatriynoic Acid [extracellular] + 0.559638 prot_E9Q9W4 [cytoplasm] → 10Z,13Z,16Z-Docosatriynoic Acid [cytoplasm]
   Genes: Slc27a6

4822. HMR 0439
   10Z,13Z,16Z-Docosatriynoic Acid [cytoplasm] + Adenosine Triphosphate [cytoplasm] + Water [cytoplasm] + 5.01557 prot_Q8BPY1 [cytoplasm] → 10Z,13Z,16Z-Docosatriynoic Acid [extracellular] + Adenosine Diphosphate [cytoplasm] + Proton [cytoplasm] + Orthophosphate [cytoplasm]
   Genes: Abca1

4823. HMR 0436
   10Z,13Z,16Z-Docosatriynoic Acid [extracellular] + 0.576596 prot_Q91VE0 [cytoplasm] → 10Z,13Z,16Z-Docosatriynoic Acid [cytoplasm]
   Genes: Slc27a4

4824. HMR 0436
   10Z,13Z,16Z-Docosatriynoic Acid [extracellular] + 0.115496 prot_P51162 [cytoplasm] → 10Z,13Z,16Z-Docosatriynoic Acid [cytoplasm]
   Genes: Fabp6

4825. HMR 0436
   10Z,13Z,16Z-Docosatriynoic Acid [extracellular] + 0.116804 prot_Q542H7 [cytoplasm] → 10Z,13Z,16Z-Docosatriynoic Acid [cytoplasm]
   Genes: Fabp4

4826. HMR 0436
   10Z,13Z,16Z-Docosatriynoic Acid [extracellular] + 0.117665 prot_Q9DAK4 [cytoplasm] → 10Z,13Z,16Z-Docosatriynoic Acid [cytoplasm]
   Genes: Fabp12

4827. HMR 0436
   10Z,13Z,16Z-Docosatriynoic Acid [extracellular] + 0.098163 prot_A0A0A6YXB9 [cytoplasm] → 10Z,13Z,16Z-Docosatriynoic Acid [cytoplasm]
   Genes: Fabp9

4828. HMR 0436
   10Z,13Z,16Z-Docosatriynoic Acid [extracellular] + 0.118151 prot_Q5EBJ0 [cytoplasm] → 10Z,13Z,16Z-Docosatriynoic Acid [cytoplasm]
   Genes: Fabp3

4829. HMR 0436
   10Z,13Z,16Z-Docosatriynoic Acid [extracellular] + 0.553403 prot_Q3TN26 [cytoplasm] → 10Z,13Z,16Z-Docosatriynoic Acid [cytoplasm]
   Genes: Slc27a1

4830. HMR 0436
   10Z,13Z,16Z-Docosatriynoic Acid [extracellular] + 0.125175 prot_A0A0G2JFB7 [cytoplasm] → 10Z,13Z,16Z-Docosatriynoic Acid [cytoplasm]
   Genes: Cd36

4831. HMR 0436
   10Z,13Z,16Z-Docosatriynoic Acid [extracellular] + 0.581747 prot_O88561 [cytoplasm] → 10Z,13Z,16Z-Docosatriynoic Acid [cytoplasm]
   Genes: Slc27a3

4832. HMR 0436
   10Z,13Z,16Z-Docosatriynoic Acid [extracellular] + 0.120599 prot_P55050 [cytoplasm] → 10Z,13Z,16Z-Docosatriynoic Acid [cytoplasm]
   Genes: Fabp2

4833. HMR 0436
   10Z,13Z,16Z-Docosatriynoic Acid [extracellular] + 0.113583 prot_P12710 [cytoplasm] → 10Z,13Z,16Z-Docosatriynoic Acid [cytoplasm]
   Genes: Fabp1

4834. HMR 0436
   10Z,13Z,16Z-Docosatriynoic Acid [extracellular] + 0.16437 prot_E9Q0H6 [cytoplasm] → 10Z,13Z,16Z-Docosatriynoic Acid [cytoplasm]
   Genes: Fabp7

4835. HMR 0436
   10Z,13Z,16Z-Docosatriynoic Acid [extracellular] + 0.11493 prot_Q3TLH6 [cytoplasm] → 10Z,13Z,16Z-Docosatriynoic Acid [cytoplasm]
   Genes: Fabp5

4836. HMR 0469
   Adenosine Triphosphate [cytoplasm] + Water [cytoplasm] + Phosphatidylethanolamine [cytoplasm] → Adenosine Diphosphate [cytoplasm] + Proton [cytoplasm] + Phosphatidylethanolamine [extracellular] + Orthophosphate [cytoplasm]

4837. Phosphatidylethanolamine flippase
   Adenosine Triphosphate [cytoplasm] + Water [cytoplasm] + Phosphatidylethanolamine [extracellular] + 17.0782 prot_E9Q4J5 [cytoplasm] → Adenosine Diphosphate [cytoplasm] + Proton [cytoplasm] + Phosphatidylethanolamine [cytoplasm] + Orthophosphate [cytoplasm]
   Genes: Atp8a1
   MetaNetX MNXR102477

4838. Phosphatidylethanolamine Transport (reversible)
   Phosphatidylethanolamine [cytoplasm] → Phosphatidylethanolamine [extracellular]
   MetaNetX MNXR102505

4839. Phosphatidylethanolamine flippase
   Adenosine Triphosphate [cytoplasm] + Water [cytoplasm] + Phosphatidylethanolamine [extracellular] + 28.5048 prot_A0A140LHF0 [cytoplasm] → Adenosine Diphosphate [cytoplasm] + Proton [cytoplasm] + Phosphatidylethanolamine [cytoplasm] + Orthophosphate [cytoplasm]
   Genes: Atp10a
   MetaNetX MNXR102477

4840. Phosphatidylethanolamine flippase
   Adenosine Triphosphate [cytoplasm] + Water [cytoplasm] + Phosphatidylethanolamine [extracellular] + 5.65575 prot_Q3TN75 [cytoplasm] → Adenosine Diphosphate [cytoplasm] + Proton [cytoplasm] + Phosphatidylethanolamine [cytoplasm] + Orthophosphate [cytoplasm]
   Genes: Abcb4
   MetaNetX MNXR102477

4841. Phosphatidylethanolamine Transport
   Phosphatidylethanolamine [extracellular] → Phosphatidylethanolamine [cytoplasm]
   MetaNetX MNXR102505

4842. HMR 7898
   Iinosine-5'-Triphosphate [cytoplasm] → Iinosine-5'-Triphosphate [extracellular]

4843. HMR 7898 (reversible)
   Iinosine-5'-Triphosphate [extracellular] → Iinosine-5'-Triphosphate [cytoplasm]

4844. HMR 7900
   Deoxyinosine-5'-Triphosphate [cytoplasm] → Deoxyinosine-5'-Triphosphate [extracellular]

4845. HMR 7900 (reversible)
   Deoxyinosine-5'-Triphosphate [extracellular] → Deoxyinosine-5'-Triphosphate [cytoplasm]

4846. HMR 7906
   Dihydroneopterin [cytoplasm] → Dihydroneopterin [extracellular]

4847. HMR 7906 (reversible)
   Dihydroneopterin [extracellular] → Dihydroneopterin [cytoplasm]

4848. HMR 8023
   Peptidyl-L-Lysine [cytoplasm] → Peptidyl-L-Lysine [extracellular]

4849. HMR 8023 (reversible)
   Peptidyl-L-Lysine [extracellular] → Peptidyl-L-Lysine [cytoplasm]

4850. HMR 8056
   Hydroxy Nifedipine [cytoplasm] → Hydroxy Nifedipine [extracellular]

4851. HMR 8056 (reversible)
   Hydroxy Nifedipine [extracellular] → Hydroxy Nifedipine [cytoplasm]

4852. HMR 8374
   Chitin [cytoplasm] → Chitin [extracellular]

4853. HMR 8374 (reversible)
   Chitin [extracellular] → Chitin [cytoplasm]

4854. HMR 8567
   Maltodecaose [cytoplasm] → Maltodecaose [extracellular]

4855. HMR 8567 (reversible)
   Maltodecaose [extracellular] → Maltodecaose [cytoplasm]

4856. HMR 9175
   Itaconic Acid [cytoplasm] → Itaconic Acid [extracellular]

4857. HMR 9175 (reversible)
   Itaconic Acid [extracellular] → Itaconic Acid [cytoplasm]

4858. HMR 9180
   D-Ornithine [cytoplasm] → D-Ornithine [extracellular]

4859. HMR 9180 (reversible)
   D-Ornithine [extracellular] → D-Ornithine [cytoplasm]

4860. Transport of Ornithine, Extracellular Space
   Proton [extracellular] + D-Ornithine [cytoplasm] → Proton [cytoplasm] + D-Ornithine [extracellular]

4861. Transport of Ornithine, Extracellular Space (reversible)
   Proton [cytoplasm] + D-Ornithine [extracellular] → Proton [extracellular] + D-Ornithine [cytoplasm]

4862. HMR 9184
   Adenosine-5'-Diphosphate-D-Mannose [cytoplasm] → Adenosine-5'-Diphosphate-D-Mannose [extracellular]

4863. HMR 9184 (reversible)
   Adenosine-5'-Diphosphate-D-Mannose [extracellular] → Adenosine-5'-Diphosphate-D-Mannose [cytoplasm]

4864. HMR 9185
   D-Ribulose [cytoplasm] → D-Ribulose [extracellular]

4865. HMR 9185 (reversible)
   D-Ribulose [extracellular] → D-Ribulose [cytoplasm]

4866. HMR 9187
   D-Glucose 1,6-Bisphosphate [cytoplasm] → D-Glucose 1,6-Bisphosphate [extracellular]

4867. HMR 9187 (reversible)
   D-Glucose 1,6-Bisphosphate [extracellular] → D-Glucose 1,6-Bisphosphate [cytoplasm]

4868. HMR 9188
   Hyodesoxycholic Acid [cytoplasm] → Hyodesoxycholic Acid [extracellular]

4869. HMR 9188 (reversible)
   Hyodesoxycholic Acid [extracellular] → Hyodesoxycholic Acid [cytoplasm]

4870. Bile salt transport (hyodeoxycholic acid)
   Hyodesoxycholic Acid [cytoplasm] → Hyodesoxycholic Acid [endoplasmic_reticulum]

4871. Bile salt transport (hyodeoxycholic acid) (reversible)
   Hyodesoxycholic Acid [endoplasmic_reticulum] → Hyodesoxycholic Acid [cytoplasm]

4872. HMR 9189
   Glycodeoxycholic Acid [cytoplasm] → Glycodeoxycholic Acid [extracellular]

4873. HMR 9189 (reversible)
   Glycodeoxycholic Acid [extracellular] → Glycodeoxycholic Acid [cytoplasm]

4874. HMR 9581
   Guanidine [cytoplasm] + 621.767 prot_A0A3B2W7B3 [cytoplasm] → Guanidine [extracellular]
   Genes: Slc22a3

4875. HMR 9581 (reversible)
   Guanidine [extracellular] + 621.767 prot_A0A3B2W7B3 [cytoplasm] → Guanidine [cytoplasm]
   Genes: Slc22a3

4876. HMR 9581
   Guanidine [cytoplasm] + 369.444 prot_A0A3B2WB35 [cytoplasm] → Guanidine [extracellular]
   Genes: Slc22a1

4877. HMR 9581 (reversible)
   Guanidine [extracellular] + 369.444 prot_A0A3B2WB35 [cytoplasm] → Guanidine [cytoplasm]
   Genes: Slc22a1

4878. HMR 9582
   Guanidine [extracellular] + Proton [extracellular] + 41.9573 prot_Q8K0H1 [cytoplasm] → Guanidine [cytoplasm] + Proton [cytoplasm]
   Genes: Slc47a1

4879. HMR 9582
   Guanidine [extracellular] + Proton [extracellular] + 93.2298 prot_Q3V050 [cytoplasm] → Guanidine [cytoplasm] + Proton [cytoplasm]
   Genes: Slc47a2

4880. HMR 9583
   Metformin [cytoplasm] + 116.049 prot_O70577 [cytoplasm] → Metformin [extracellular]
   Genes: Slc22a2

4881. HMR 9583 (reversible)
   Metformin [extracellular] + 116.049 prot_O70577 [cytoplasm] → Metformin [cytoplasm]
   Genes: Slc22a2

4882. HMR 9583
   Metformin [cytoplasm] + 337.445 prot_A0A3B2WB35 [cytoplasm] → Metformin [extracellular]
   Genes: Slc22a1

4883. HMR 9583 (reversible)
   Metformin [extracellular] + 337.445 prot_A0A3B2WB35 [cytoplasm] → Metformin [cytoplasm]
   Genes: Slc22a1

4884. HMR 9584
   Metformin [extracellular] + Proton [extracellular] + 31.7677 prot_Q8K0H1 [cytoplasm] → Metformin [cytoplasm] + Proton [cytoplasm]
   Genes: Slc47a1

4885. HMR 9584
   Metformin [extracellular] + Proton [extracellular] + 0.163481 prot_Q3V050 [cytoplasm] → Metformin [cytoplasm] + Proton [cytoplasm]
   Genes: Slc47a2

4886. HMR 9610
   Sodium [extracellular] + 4.22997 prot_Q9ES88 [cytoplasm] + Succinate [extracellular] → Sodium [cytoplasm] + Succinate [cytoplasm]
   Genes: Slc13a2

4887. Succinate transport via sodium symport (reversible)
   2 Sodium [cytoplasm] + 4.22997 prot_Q9ES88 [cytoplasm] + Succinate [cytoplasm] → 2 Sodium [extracellular] + Succinate [extracellular]
   Genes: Slc13a2
   MetaNetX MNXR104624

4888. Succinate transport via sodium symport
   2 Sodium [extracellular] + 4.22997 prot_Q9ES88 [cytoplasm] + Succinate [extracellular] → 2 Sodium [cytoplasm] + Succinate [cytoplasm]
   Genes: Slc13a2
   MetaNetX MNXR104624

4889. Succinate transport via sodium symport
   3 Sodium [extracellular] + 13.2038 prot_Q91Y63 [cytoplasm] + Succinate [extracellular] → 3 Sodium [cytoplasm] + Succinate [cytoplasm]
   Genes: Slc13a3
   MetaNetX MNXR104625

4890. HMR 9635
   Glycophosphatidylinositol (Gpi) Signal Sequence (C-Terminal Peptide) [cytoplasm] → Glycophosphatidylinositol (Gpi) Signal Sequence (C-Terminal Peptide) [extracellular]

4891. HMR 9635 (reversible)
   Glycophosphatidylinositol (Gpi) Signal Sequence (C-Terminal Peptide) [extracellular] → Glycophosphatidylinositol (Gpi) Signal Sequence (C-Terminal Peptide) [cytoplasm]

4892. HMR 9638
   4-Aminobutanal [cytoplasm] → 4-Aminobutanal [extracellular]

4893. HMR 9638 (reversible)
   4-Aminobutanal [extracellular] → 4-Aminobutanal [cytoplasm]

4894. HMR 9639
   Alloxan [cytoplasm] → Alloxan [extracellular]

4895. HMR 9639 (reversible)
   Alloxan [extracellular] → Alloxan [cytoplasm]

4896. HMR 9640
   Galactosyl Glucosyl Ceramide [cytoplasm] → Galactosyl Glucosyl Ceramide [extracellular]

4897. HMR 9640 (reversible)
   Galactosyl Glucosyl Ceramide [extracellular] → Galactosyl Glucosyl Ceramide [cytoplasm]

4898. HMR 9642
   Adenosine-5'-Diphosphate-D-Ribose 2-Phosphate [cytoplasm] → Adenosine-5'-Diphosphate-D-Ribose 2-Phosphate [extracellular]

4899. HMR 9642 (reversible)
   Adenosine-5'-Diphosphate-D-Ribose 2-Phosphate [extracellular] → Adenosine-5'-Diphosphate-D-Ribose 2-Phosphate [cytoplasm]

4900. HMR 9644
   (Gal)4 (Glc)1 (GlcNAc)3 (LFuc)2 (Cer)1 [cytoplasm] → (Gal)4 (Glc)1 (GlcNAc)3 (LFuc)2 (Cer)1 [extracellular]

4901. HMR 9644 (reversible)
   (Gal)4 (Glc)1 (GlcNAc)3 (LFuc)2 (Cer)1 [extracellular] → (Gal)4 (Glc)1 (GlcNAc)3 (LFuc)2 (Cer)1 [cytoplasm]

4902. HMR 9647
   V3(Neuac)2-Gb5Cer ((Gal)3 (GalNAc)1 (Glc)1 (Neu5Ac)2 (Cer)1) [cytoplasm] → V3(Neuac)2-Gb5Cer ((Gal)3 (GalNAc)1 (Glc)1 (Neu5Ac)2 (Cer)1) [extracellular]

4903. HMR 9647 (reversible)
   V3(Neuac)2-Gb5Cer ((Gal)3 (GalNAc)1 (Glc)1 (Neu5Ac)2 (Cer)1) [extracellular] → V3(Neuac)2-Gb5Cer ((Gal)3 (GalNAc)1 (Glc)1 (Neu5Ac)2 (Cer)1) [cytoplasm]

4904. HMR 9648
   ((N-Acetyl-D-Glucosaminyl)5-(Alpha-D-Mannosyl)2-Beta-D-Mannosyl-Diacetylchitobiosyl)-L-Asparagine (Protein) [cytoplasm] → ((N-Acetyl-D-Glucosaminyl)5-(Alpha-D-Mannosyl)2-Beta-D-Mannosyl-Diacetylchitobiosyl)-L-Asparagine (Protein) [extracellular]

4905. HMR 9648 (reversible)
   ((N-Acetyl-D-Glucosaminyl)5-(Alpha-D-Mannosyl)2-Beta-D-Mannosyl-Diacetylchitobiosyl)-L-Asparagine (Protein) [extracellular] → ((N-Acetyl-D-Glucosaminyl)5-(Alpha-D-Mannosyl)2-Beta-D-Mannosyl-Diacetylchitobiosyl)-L-Asparagine (Protein) [cytoplasm]

4906. HMR 9656
   4 Hydroxy Retinoic Acid [cytoplasm] → 4 Hydroxy Retinoic Acid [extracellular]

4907. HMR 9656 (reversible)
   4 Hydroxy Retinoic Acid [extracellular] → 4 Hydroxy Retinoic Acid [cytoplasm]

4908. HMR 9657
   2-Keto-3-Deoxy-D-Glycero-D-Galactononic Acid [cytoplasm] → 2-Keto-3-Deoxy-D-Glycero-D-Galactononic Acid [extracellular]

4909. HMR 9657 (reversible)
   2-Keto-3-Deoxy-D-Glycero-D-Galactononic Acid [extracellular] → 2-Keto-3-Deoxy-D-Glycero-D-Galactononic Acid [cytoplasm]

4910. HMR 9658
   M3Gacpail Prot Heparan Sulfate [cytoplasm] → M3Gacpail Prot Heparan Sulfate [extracellular]

4911. HMR 9658 (reversible)
   M3Gacpail Prot Heparan Sulfate [extracellular] → M3Gacpail Prot Heparan Sulfate [cytoplasm]

4912. HMR 9663
   ({[(mannosyl),(phosphoethanolaminyl)]-dimannosyl},{phosphoethanolaminyl})-mannosyl-glucosaminyl-acylphosphatidylinositol-Protein (M4B) [cytoplasm] → ({[(mannosyl),(phosphoethanolaminyl)]-dimannosyl},{phosphoethanolaminyl})-mannosyl-glucosaminyl-acylphosphatidylinositol-Protein (M4B) [extracellular]

4913. HMR 9663 (reversible)
   ({[(mannosyl),(phosphoethanolaminyl)]-dimannosyl},{phosphoethanolaminyl})-mannosyl-glucosaminyl-acylphosphatidylinositol-Protein (M4B) [extracellular] → ({[(mannosyl),(phosphoethanolaminyl)]-dimannosyl},{phosphoethanolaminyl})-mannosyl-glucosaminyl-acylphosphatidylinositol-Protein (M4B) [cytoplasm]

4914. Hydroxyphenylacetate transport via diffusion
   4-Hydroxyphenylacetate [cytoplasm] → 4-Hydroxyphenylacetate [extracellular]
   MetaNetX MNXR95054

4915. Hydroxyphenylacetate transport via diffusion (reversible)
   4-Hydroxyphenylacetate [extracellular] → 4-Hydroxyphenylacetate [cytoplasm]
   MetaNetX MNXR95054

4916. 3-(3-hydroxyphenyl)propionate transport via proton symport, reversible
   3-(3-Hydroxy-Phenyl)Propionate [extracellular] + Proton [extracellular] → 3-(3-Hydroxy-Phenyl)Propionate [cytoplasm] + Proton [cytoplasm]
   Rhea 28907, 28908; MetaNetX MNXR100696

4917. 3-(3-hydroxyphenyl)propionate transport via proton symport, reversible (reversible)
   3-(3-Hydroxy-Phenyl)Propionate [cytoplasm] + Proton [cytoplasm] → 3-(3-Hydroxy-Phenyl)Propionate [extracellular] + Proton [extracellular]
   Rhea 28907, 28908; MetaNetX MNXR100696

4918. Xenobiotic transport
   6 Alpha Hydroxy Taxol/ 6 Alpha Hydroxy Paclitaxel [extracellular] → 6 Alpha Hydroxy Taxol/ 6 Alpha Hydroxy Paclitaxel [cytoplasm]
   MetaNetX MNXR100742

4919. Xenobiotic transport (reversible)
   6 Alpha Hydroxy Taxol/ 6 Alpha Hydroxy Paclitaxel [cytoplasm] → 6 Alpha Hydroxy Taxol/ 6 Alpha Hydroxy Paclitaxel [extracellular]
   MetaNetX MNXR100742

4920. Transport of Hexanoate (N-C6:0), Extracellular
   Hexanoate (N-C6:0) [cytoplasm] → Hexanoate (N-C6:0) [extracellular]

4921. Transport of Hexanoate (N-C6:0), Extracellular (reversible)
   Hexanoate (N-C6:0) [extracellular] → Hexanoate (N-C6:0) [cytoplasm]

4922. Transport of Hexanoate, Cytosol
   Hexanoyl Coenzyme A (N-C6:0Coenzyme A) [cytoplasm] → Hexanoyl Coenzyme A (N-C6:0Coenzyme A) [extracellular]

Subsystem: Transport, extracellular